One subsystem of Amborella_trichopoda_SEED_model (dengxiao01/model_contorl), a genome-scale metabolic model of Amborella trichopoda: 6 reactions and 5 genes.
The model file names no subsystems; reactions are grouped by the subsystem or pathway that their identifiers have in BiGG, VMH, KEGG or MetaCyc, so a group may be only a fragment of its pathway.

- NAD + L-Malate → NADH + CO2 + Pyruvate in the mitochondria_0. S malate NAD plus oxidoreductase decarboxylating m0 (EC 1.1.1.38, 1.1.1.39), encoded by evm_27.model.AmTr_v1.0_scaffold00002.109 or evm_27.model.AmTr_v1.0_scaffold00009.344.
- NADP + L-Malate → NADPH + CO2 + Pyruvate in the stroma_0. (S)-Malate:NADP+ oxidoreductase(oxaloacetate-decarboxylating) (EC 1.1.1.40), encoded by evm_27.model.AmTr_v1.0_scaffold00056.87.
- ATP + Phosphate + Pyruvate → PPi + AMP + Phosphoenolpyruvate + 2 H+ in the stroma_0. ATP pyruvate phosphate phosphotransferase d0 (EC 2.7.9.1), encoded by evm_27.model.AmTr_v1.0_scaffold00025.163.
- H2O + Acetyl-CoA + Glyoxalate → CoA + H+ + L-Malate in the cytosol_0. acetyl CoA glyoxylate C acetyltransferase thioester hydrolysing carboxymethyl forming (EC 2.3.3.9, 4.1.3.2), encoded by evm_27.model.AmTr_v1.0_scaffold00049.86.
- NADP + L-Malate → NADPH + CO2 + Pyruvate in the cytosol_0. (S)-Malate:NADP+ oxidoreductase(oxaloacetate-decarboxylating) (EC 1.1.1.40), encoded by evm_27.model.AmTr_v1.0_scaffold00056.87.
- H2O + ATP + Pyruvate → Phosphate + AMP + Phosphoenolpyruvate + 3 H+ in the cytosol_0. ATP:pyruvate,water phosphotransferase (EC 2.7.9.2), encoded by unknown gene.

Genes: evm_27.model.AmTr_v1.0_scaffold00025.163, evm_27.model.AmTr_v1.0_scaffold00002.109, evm_27.model.AmTr_v1.0_scaffold00009.344, evm_27.model.AmTr_v1.0_scaffold00056.87, evm_27.model.AmTr_v1.0_scaffold00049.86

Subsystem: Pyruvate metabolism